Glycine, serine and threonine metabolism in Campylobacter jejuni subsp. doylei
Subsystem of 32021.6 (emmamglass/PATHGENN), a genome-scale metabolic model of Campylobacter jejuni subsp. doylei. It holds 16 reactions and 18 genes.
The model file names no subsystems; reactions are grouped by the subsystem or pathway that their identifiers have in BiGG, VMH, KEGG or MetaCyc, so a group may be only a fragment of its pathway.
The model names genes by KEGG entries, such as cjd:JJD26997_1584. These are probably homologs, not this organism's own genes.

1. D-Glycerate Dehydrogenase (rxn27943_c), EC 1.1.1.26, 1.1.1.29, 1.1.1.81
   Glycerate + NAD <=> Hydroxypyruvate + NADH + H+  (cytosol)
   Genes: cjd:JJD26997_1584

2. L-O-Phosphoserine phosphohydrolase (rxn30983_c), EC 3.1.3.3
   phosphoserine + H2O => Phosphate + L-Serine  (cytosol)
   Genes: cjd:JJD26997_1689

3. Tryptophan Synthase (rxn33994_c), EC 4.2.1.20
   L-Serine + Indoleglycerol phosphate <=> H2O + L-Tryptophan + Glyceraldehyde3-phosphate  (cytosol)
   Genes: cjd:JJD26997_1610 or cjd:JJD26997_1611

4. 5,10-Methylenetetrahydrofolate:glycine hydroxymethyltransferase (rxn38130_c), EC 2.1.2.1
   L-Serine + Tetrahydrofolate <=> H2O + Glycine + 5-10-Methylenetetrahydrofolate  (cytosol)
   Genes: cjd:JJD26997_1555

5. L-Serine Ammonia-Lyase (rxn32961_c), EC 4.2.1.13, 4.3.1.17, 4.3.1.19
   L-Serine => NH3 + Pyruvate  (cytosol)
   Genes: cjd:JJD26997_1187 or cha:CHAB381_1373 or cjd:JJD26997_1984

6. Cdp-Diacylglycerol:L-Serine 3-Phosphatidyltransferase (rxn06044_c), EC 2.7.8.8
   L-Serine + CDP-diacylglycerol <=> CMP + H+ + ps_BS  (cytosol)
   Genes: cjd:JJD26997_0608

7. 3Php Transaminase (rxn20630_c), EC 2.6.1.52
   2-Oxoglutarate + phosphoserine <=> 3-Phosphonooxypyruvate + L-Glutamate  (cytosol)
   Genes: cjd:JJD26997_1632

8. Phosphoglycerate Dehydrogenase (rxn31801_c), EC 1.1.1.95
   NAD + 3-Phosphoglycerate <=> NADH + H+ + 3-Phosphonooxypyruvate  (cytosol)
   Genes: cjd:JJD26997_0922

9. Creatine amidinohydrolase (rxn01142_c), EC 3.5.3.3
   Creatine + H2O => Urea + Sarcosine  (cytosol)
   Genes: tpro:Ga0080559_TMP2015

10. Homoserine Dehydrogenase (rxn27933_c), EC 1.1.1.3
   NAD + L-Homoserine <=> NADH + H+ + L-Aspartate4-semialdehyde  (cytosol)
   Genes: cjd:JJD26997_0164

11. Aspartate-Semialdehyde Dehydrogenase (rxn33374_c), EC 1.2.1.11
   4-Phospho-L-aspartate + NADPH + H+ <=> L-Aspartate4-semialdehyde + NADP + Phosphate  (cytosol)
   Genes: cjd:JJD26997_0765 or kci:CKCE_0405

12. Homoserine Dehydrogenase (rxn27932_c), EC 1.1.1.3
   NADP + L-Homoserine <=> NADPH + H+ + L-Aspartate4-semialdehyde  (cytosol)
   Genes: cjd:JJD26997_0164

13. Aspartate Kinase (rxn27724_c), EC 2.7.2.4
   ATP + L-Aspartate <=> ADP + 4-Phospho-L-aspartate  (cytosol)
   Genes: cjd:JJD26997_1087

14. ATP:L-homoserine O-phosphotransferase (rxn38153_c), EC 2.7.1.39
   ATP + L-Homoserine => ADP + H+ + O-Phospho-L-homoserine  (cytosol)
   Genes: cjd:JJD26997_0147

15. O-Phospho-L-homoserine phospho-lyase (adding water) (rxn31088_c), EC 4.2.3.1, 4.2.99.2
   O-Phospho-L-homoserine + H2O => L-Threonine + Phosphate  (cytosol)
   Genes: cjd:JJD26997_1198

16. L-serine dehydratase (rxn30143_c), EC 4.3.1.19
   L-Threonine => NH3 + 2-Oxobutyrate  (cytosol)
   Genes: cjd:JJD26997_1187 or cha:CHAB381_1373